biotin biosynthesis I in [Clostridium] innocuum
Subsystem of 1522.0 (lanl/friendlyNets), a genome-scale metabolic model of [Clostridium] innocuum. It holds 9 reactions and 3 genes.
The model file names no subsystems; reactions are grouped by the subsystem or pathway that their identifiers have in BiGG, VMH, KEGG or MetaCyc, so a group may be only a fragment of its pathway.

1. rxn41452_c0, EC 2.1.1.197
   S-Adenosyl-L-methionine + Malonyl-acyl-carrierprotein- → S-Adenosyl-homocysteine + Malonyl-acp-methyl-ester  (cytosol)

2. 3-oxo-glutaryl-[acp] methyl ester synthase
   Malonyl-acp-methyl-ester + Malonyl-acyl-carrierprotein- ⇌ CO2 + ACP + 3-Ketoglutaryl-ACP-methyl-ester  (cytosol)
   Genes: QQR25555.1

3. 3-oxo-glutaryl-[acp] methyl ester reductase, EC 1.1.1.100
   3-Ketoglutaryl-ACP-methyl-ester + NADPH + H+ ⇌ 3-Hydroxyglutaryl-ACP-methyl-ester + NADP  (cytosol)
   Genes: QQR25554.1

4. RXN-11477, EC 4.2.1.59
   3-Hydroxyglutaryl-ACP-methyl-ester → Enoylglutaryl-ACP-methyl-esters + H2O  (cytosol)
   Genes: QQR25556.1

5. RXN-11478, EC 1.3.1.10
   NADPH + H+ + Enoylglutaryl-ACP-methyl-esters → Glutaryl-ACP-methyl-esters + NADP  (cytosol)

6. RXN-11479, EC 2.3.1.41
   Malonyl-acyl-carrierprotein- + Glutaryl-ACP-methyl-esters → CO2 + ACP + 3-Ketopimeloyl-ACP-methyl-esters  (cytosol)

7. 3-oxo-pimeloyl-[acp] methyl ester reductase, EC 1.1.1.100
   3-Ketopimeloyl-ACP-methyl-esters + NADPH + H+ ⇌ NADP + 3-hydroxypimeloyl-ACP-methyl-esters  (cytosol)
   Genes: QQR25554.1

8. RXN-11481, EC 4.2.1.59
   3-hydroxypimeloyl-ACP-methyl-esters → Enoylpimeloyl-ACP-methyl-esters + H2O  (cytosol)
   Genes: QQR25556.1

9. RXN-11482, EC 1.3.1.10
   NADPH + H+ + Enoylpimeloyl-ACP-methyl-esters → NADP + O-[S-(6-methoxycarbonylhexanoyl)pantetheine-4'-phosphoryl]-L-serine(1-) residue  (cytosol)

Genes: QQR25554.1, QQR25556.1, QQR25555.1